Eubacterium_SEED_model (itsamit/BovineGut): Glutathione metabolism
Organism: an organism or community that the file does not name
4 reactions and 4 genes.
The model file names no subsystems; reactions are grouped by the subsystem or pathway that their identifiers have in BiGG, VMH, KEGG or MetaCyc, so a group may be only a fragment of its pathway.

1. L cysteinylglycine dipeptidase (rxn00650_c0), EC 3.4.11.1, 3.4.11.2, 3.4.11.23
   H2O + Cys-Gly <=> Glycine + L-Cysteine  (cytosol_0)
   Genes: fig|6666666.1032887.peg.2852 or fig|6666666.1032887.peg.2639

2. glutathione gamma glutamylaminopeptidase (rxn00350_c0), EC 2.3.2.2, 3.4.19.13
   Cys-Gly + L-Glutamate => GSH + H2O  (cytosol_0)
   Genes: unknown gene

3. Glutathione:hydrogen-peroxide oxidoreductase (rxn00205_c0), EC 1.11.1.9
   H2O2 + 2 GSH => 2 H2O + Oxidized glutathione  (cytosol_0)
   Genes: fig|6666666.1032887.peg.3224 or fig|6666666.1032887.peg.3224

4. Thiosulfate:thiol sulfurtransferase (rxn06060_c0), EC 2.8.1.3
   2 GSH + H2S2O3 <=> H+ + Sulfite + Oxidized glutathione + H2S  (cytosol_0)
   Genes: fig|6666666.1032887.peg.3999

Genes: fig|6666666.1032887.peg.2852, fig|6666666.1032887.peg.2639, fig|6666666.1032887.peg.3224, fig|6666666.1032887.peg.3999